Cardiolipin Biosynthesis CL(i-16:0/17:0/21:0/a-25:0) (SMP0317972, PW323640)

Organism: Mus musculus
Category: Metabolite Pathway / Metabolic
Propagated by homology from PW239633

Description
Cardiolipin (CL) is an important component of the inner mitochondrial membrane where it constitutes about 20% of the total lipid composition. It is essential for the optimal function of numerous enzymes that are involved in mitochondrial energy metabolism (Wikipedia). Cardiolipin biosynthesis occurs mainly in the mitochondria, but there also exists an alternative synthesis route for CDP-diacylglycerol that takes place in the endoplasmic reticulum. This second route may supplement this pathway. All membrane-localized enzymes are coloured dark green in the image. First, dihydroxyacetone phosphate (or glycerone phosphate) from glycolysis is used by the cytosolic enzyme glycerol-3-phosphate dehydrogenase [NAD(+)] to synthesize sn-glycerol 3-phosphate. Second, the mitochondrial outer membrane enzyme glycerol-3-phosphate acyltransferase esterifies an acyl-group to the sn-1 position of sn-glycerol 3-phosphate to form 1-acyl-sn-glycerol 3-phosphate (lysophosphatidic acid or LPA). Third, the enzyme 1-acyl-sn-glycerol-3-phosphate acyltransferase converts LPA into phosphatidic acid (PA or 1,2-diacyl-sn-glycerol 3-phosphate) by esterifying an acyl-group to the sn-2 position of the glycerol backbone. PA is then transferred to the inner mitochondrial membrane to continue cardiolipin synthesis. Fourth, magnesium-dependent phosphatidate cytidylyltransferase catalyzes the conversion of PA into CDP-diacylglycerol. Fifth, CDP-diacylglycerol--glycerol-3-phosphate 3-phosphatidyltransferase synthesizes phosphatidylglycerophosphate (PGP). Sixth, phosphatidylglycerophosphatase and protein-tyrosine phosphatase dephosphorylates PGP to form phosphatidylglycerol (PG). Last, cardiolipin synthase catalyzes the synthesis of cardiolipin by transferring a phosphatidyl group from a second CDP-diacylglycerol to PG. It requires a divalent metal cation cofactor.

Reactions among these elements
1. Dihydroxyacetone phosphate + NADH => Glycerol 3-phosphate + NAD; catalyst: Glycerol-3-phosphate dehydrogenase [NAD(+)], cytoplasmic (Gpd1)

Proteins
Glycerol-3-phosphate dehydrogenase [NAD(+)], cytoplasmic (Gpd1, P13707); Glycerol-3-phosphate dehydrogenase [NAD(+)], cytoplasmic (Gpd1, Q5DTS5); 1-Acyl-sn-glycerol-3-phosphate acyltransferase epsilon (Agpat5, Q9D1E8); 1-acyl-sn-glycerol-3-phosphate acyltransferase epsilon (Agpat5, Q8CGN6); Phosphatidate cytidylyltransferase 2 (Cds2, Q99L43); Phosphatidate cytidylyltransferase 2 (Cds2, Q6NSU1); CDP-diacylglycerol--glycerol-3-phosphate 3-phosphatidyltransferase, mitochondrial (Pgs1, Q8BHF7); CDP-diacylglycerol--glycerol-3-phosphate 3-phosphatidyltransferase, mitochondrial (Pgs1, Q8R4R7); Phosphatidylglycerophosphatase and protein-tyrosine phosphatase 1 (Ptpmt1, Q66GT5); Phosphatidylglycerophosphatase and protein-tyrosine phosphatase 1 (Ptpmt1, Q9D622); Glycerol-3-phosphate acyltransferase; Cardiolipin synthase

Genes in the diagram
Gpam, Crls1

Metabolites
Coenzyme A; Cytidine monophosphate; Cytidine triphosphate; Dihydroxyacetone phosphate; Glycerol 3-phosphate; Heptadecanoyl-CoA; Hydrogen Ion; Isohexadecanoyl-CoA; NAD; NADH; PG(16:0/16:0); Phosphate; Pyrophosphate; Water

References
PMID 3027100, PMID 3755721, PMID 3015943, PMID 1721057, PMID 16682971, PMID 16141072